One subsystem of AGORA2 Acinetobacter baumannii MDR TJ, a genome-scale metabolic model of Acinetobacter baumannii MDR TJ, version 2.01: 182 reactions and 23 genes (part 2 of 2).

96. isotetradecanoyl-phosphatidate cytidylyltransferase, EC 2.7.7.41
   CTP + H+ + 1,2-diisotetradecanoyl-sn-glycerol 3-phosphate (12-methyl-tridecanoyl, iso-C14) → CDP-1,2-diisotetradecanoylglycerol (12-methyl-tridecanoyl, iso-C14) + Diphosphate  (cytosol)
   Genes: ABTJ_RS07945

97. isotetradecanoyl-CDPdiacylglycerolsn-glycerol-3-phosphate 3-phosphatidyltransferase, EC 2.7.8.5
   CDP-1,2-diisotetradecanoylglycerol (12-methyl-tridecanoyl, iso-C14) + Glycerol 3-phosphate → CMP + H+ + Phosphatidylglycerophosphate (12-methyltridecanoyl, iso-C14)  (cytosol)
   Genes: ABTJ_RS17115

98. isotetradecanoyl-Phosphatidylglycerophosphate phosphohydrolase, EC 3.1.3.27
   H2O + Phosphatidylglycerophosphate (12-methyltridecanoyl, iso-C14) → Phosphatidylglycerol (12-methyltridecanoyl, iso-C14) + phosphate  (cytosol)
   Genes: ABTJ_RS00430

99. isotetradecanoyl-CDPdiacylglycerol-serine O-phosphatidyltransferase, EC 2.7.8.8
   CDP-1,2-diisotetradecanoylglycerol (12-methyl-tridecanoyl, iso-C14) + L-serine → CMP + H+ + Phosphatidylserine (12-methyl-tridecanoyl, iso-C14)  (cytosol)
   Genes: ABTJ_RS02360

100. isotetradecanoyl-phosphatidylserine decarboxylase, EC 4.1.1.65
   H+ + Phosphatidylserine (12-methyl-tridecanoyl, iso-C14) → CO2 + Phosphatidylethanolamine (12-methyl-tridecanoyl, iso-C14)  (cytosol)
   Genes: ABTJ_RS00490

101. isopentadecanoyl-glycerol-3-phosphate O-acyltransferase, EC 2.3.1.15
   Glycerol 3-phosphate + H+ + fa3coa,Iso-C15:0 CoA Isopentadecanoyl-CoA → 1-isopentadecanoyl-sn-glycerol 3-phosphate (13-methyl-tetradecanoyl, iso-C15) + CoA  (cytosol)
   Genes: ABTJ_RS01980

102. isopentadecanoyl-1-acylglycerol-3-phosphate O-acyltransferase, EC 2.3.1.51
   1-isopentadecanoyl-sn-glycerol 3-phosphate (13-methyl-tetradecanoyl, iso-C15) + fa3coa,Iso-C15:0 CoA Isopentadecanoyl-CoA → CoA + H+ + 1,2-diisopentadecanoyl-sn-glycerol 3-phosphate (13-methyl-tetradecanoyl, iso-C15)  (cytosol)
   Genes: ABTJ_RS02505 or ABTJ_RS03485

103. isopentadecanoyl-phosphatidate cytidylyltransferase, EC 2.7.7.41
   CTP + H+ + 1,2-diisopentadecanoyl-sn-glycerol 3-phosphate (13-methyl-tetradecanoyl, iso-C15) → CDP-1,2-diisopentadecanoylglycerol (13-methyl-tetradecanoyl, iso-C15) + Diphosphate  (cytosol)
   Genes: ABTJ_RS07945

104. isopentadecanoyl-CDPdiacylglycerolsn-glycerol-3-phosphate 3-phosphatidyltransferase, EC 2.7.8.5
   CDP-1,2-diisopentadecanoylglycerol (13-methyl-tetradecanoyl, iso-C15) + Glycerol 3-phosphate → CMP + H+ + Phosphatidylglycerophosphate (13-methyltetradecanoyl, iso-C15)  (cytosol)
   Genes: ABTJ_RS17115

105. isopentadecanoyl-Phosphatidylglycerophosphate phosphohydrolase, EC 3.1.3.27
   H2O + Phosphatidylglycerophosphate (13-methyltetradecanoyl, iso-C15) → Phosphatidylglycerol (13-methyltetradecanoyl, iso-C15) + phosphate  (cytosol)
   Genes: ABTJ_RS00430

106. isopentadecanoyl-CDPdiacylglycerol-serine O-phosphatidyltransferase, EC 2.7.8.8
   CDP-1,2-diisopentadecanoylglycerol (13-methyl-tetradecanoyl, iso-C15) + L-serine → CMP + H+ + Phosphatidylserine (13-methyl-tetradecanoyl, iso-C15)  (cytosol)
   Genes: ABTJ_RS02360

107. isopentadecanoyl-phosphatidylserine decarboxylase, EC 4.1.1.65
   H+ + Phosphatidylserine (13-methyl-tetradecanoyl, iso-C15) → CO2 + Phosphatidylethanolamine (13-methyl-tetradecanoyl, iso-C15)  (cytosol)
   Genes: ABTJ_RS00490

108. isohexadecanoyl-glycerol-3-phosphate O-acyltransferase, EC 2.3.1.15
   Glycerol 3-phosphate + H+ + fa6coa,Iso-C16:0 CoA Isohexadecanoyl-CoA → 1-isohexadecanoyl-sn-glycerol 3-phosphate (14-methyl-pentadecanoyl, iso-C16) + CoA  (cytosol)
   Genes: ABTJ_RS01980

109. isohexadecanoyl-1-acylglycerol-3-phosphate O-acyltransferase, EC 2.3.1.51
   1-isohexadecanoyl-sn-glycerol 3-phosphate (14-methyl-pentadecanoyl, iso-C16) + fa6coa,Iso-C16:0 CoA Isohexadecanoyl-CoA → CoA + H+ + 1,2-diisohexadecanoyl-sn-glycerol 3-phosphate (14-methyl-pentadecanoyl, iso-C16)  (cytosol)
   Genes: ABTJ_RS02505 or ABTJ_RS03485

110. isohexadecanoyl-phosphatidate cytidylyltransferase, EC 2.7.7.41
   CTP + H+ + 1,2-diisohexadecanoyl-sn-glycerol 3-phosphate (14-methyl-pentadecanoyl, iso-C16) → CDP-1,2-diisohexadecanoylglycerol (14-methyl-pentadecanoyl, iso-C16) + Diphosphate  (cytosol)
   Genes: ABTJ_RS07945

111. isohexadecanoyl-CDPdiacylglycerolsn-glycerol-3-phosphate 3-phosphatidyltransferase, EC 2.7.8.5
   CDP-1,2-diisohexadecanoylglycerol (14-methyl-pentadecanoyl, iso-C16) + Glycerol 3-phosphate → CMP + H+ + Phosphatidylglycerophosphate (14-methylpentadecanoyl, iso-C16)  (cytosol)
   Genes: ABTJ_RS17115

112. isohexadecanoyl-Phosphatidylglycerophosphate phosphohydrolase, EC 3.1.3.27
   H2O + Phosphatidylglycerophosphate (14-methylpentadecanoyl, iso-C16) → Phosphatidylglycerol (14-methylpentadecanoyl, iso-C16) + phosphate  (cytosol)
   Genes: ABTJ_RS00430

113. isohexadecanoyl-CDPdiacylglycerol-serine O-phosphatidyltransferase, EC 2.7.8.8
   CDP-1,2-diisohexadecanoylglycerol (14-methyl-pentadecanoyl, iso-C16) + L-serine → CMP + H+ + Phosphatidylserine (14-methyl-pentadecanoyl, iso-C16)  (cytosol)
   Genes: ABTJ_RS02360

114. isohexadecanoyl-phosphatidylserine decarboxylase, EC 4.1.1.65
   H+ + Phosphatidylserine (14-methyl-pentadecanoyl, iso-C16) → CO2 + Phosphatidylethanolamine (14-methyl-pentadecanoyl, iso-C16)  (cytosol)
   Genes: ABTJ_RS00490

115. isoheptadecanoyl-glycerol-3-phosphate O-acyltransferase, EC 2.3.1.15
   Glycerol 3-phosphate + fa11coa, Iso-C17:0 CoA Isoheptadecanoyl-CoA → 1-isoheptadecanoyl-sn-glycerol 3-phosphate (15-methyl-hexadecanoyl, iso-C17) + CoA  (cytosol)
   Genes: ABTJ_RS01980

116. isoheptadecanoyl-1-acylglycerol-3-phosphate O-acyltransferase, EC 2.3.1.51
   1-isoheptadecanoyl-sn-glycerol 3-phosphate (15-methyl-hexadecanoyl, iso-C17) + fa11coa, Iso-C17:0 CoA Isoheptadecanoyl-CoA → CoA + 1,2-diisoheptadecanoyl-sn-glycerol 3-phosphate (15-methyl-hexadecanoyl, iso-C17)  (cytosol)
   Genes: ABTJ_RS03485 or ABTJ_RS02505

117. isoheptadecanoyl-phosphatidate cytidylyltransferase, EC 2.7.7.41
   CTP + H+ + 1,2-diisoheptadecanoyl-sn-glycerol 3-phosphate (15-methyl-hexadecanoyl, iso-C17) → CDP-1,2-diisoheptadecanoylglycerol (15-methyl-hexadecanoyl, iso-C17) + Diphosphate  (cytosol)
   Genes: ABTJ_RS07945

118. isoheptadecanoyl-CDPdiacylglycerolsn-glycerol-3-phosphate 3-phosphatidyltransferase, EC 2.7.8.5
   CDP-1,2-diisoheptadecanoylglycerol (15-methyl-hexadecanoyl, iso-C17) + Glycerol 3-phosphate → CMP + H+ + Phosphatidylglycerophosphate (15-methyl-hexadecanoyl, iso-C17)  (cytosol)
   Genes: ABTJ_RS17115

119. isoheptadecanoyl-Phosphatidylglycerophosphate phosphohydrolase, EC 3.1.3.27
   H2O + Phosphatidylglycerophosphate (15-methyl-hexadecanoyl, iso-C17) → Phosphatidylglycerol (15-methyl-hexadecanoyl, iso-C17) + phosphate  (cytosol)
   Genes: ABTJ_RS00430

120. isoheptadecanoyl-CDPdiacylglycerol-serine O-phosphatidyltransferase, EC 2.7.8.8
   CDP-1,2-diisoheptadecanoylglycerol (15-methyl-hexadecanoyl, iso-C17) + L-serine → CMP + H+ + Phosphatidylserine (15-methyl-hexadecanoyl, iso-C17)  (cytosol)
   Genes: ABTJ_RS02360

121. isoheptadecanoyl-phosphatidylserine decarboxylase, EC 4.1.1.65
   H+ + Phosphatidylserine (15-methyl-hexadecanoyl, iso-C17) → CO2 + Phosphatidylethanolamine (15-methyl-hexadecanoyl, iso-C17)  (cytosol)
   Genes: ABTJ_RS00490

122. Glycerol-3-Phosphate Dehydrogenase (NAD), EC 1.1.1.94
   Glycerol 3-phosphate + NAD+ ⇌ Dihydroxyacetone phosphate + H+ + NADH  (cytosol)
   Genes: ABTJ_RS06190

123. Alkaline Phosphatase, EC 3.1.3.1
   Dihydroxyacetone phosphate + H2O → glycerone + phosphate  (cytosol)
   Genes: ABTJ_RS16355

124. glycerol-3-phosphate dehydrogenase (NADP), EC 1.1.1.94
   Glycerol 3-phosphate + NADP+ → Dihydroxyacetone phosphate + H+ + NADPH  (cytosol)
   Genes: ABTJ_RS06190

125. glycerol-3-phosphate dehydrogenase (ubiquinone-8), EC 1.1.99.5
   Glycerol 3-phosphate + Ubiquinone-8 → Dihydroxyacetone phosphate + Ubiquinol-8  (cytosol)
   Genes: ABTJ_RS03950

126. glycerol-3-phosphate dehydrogenase (menaquinone-8), EC 1.1.99.5
   Glycerol 3-phosphate + Menaquinone 8 → Dihydroxyacetone phosphate + Menaquinol 8  (cytosol)
   Genes: ABTJ_RS03950

127. glycerol-3-phosphate dehydrogenase (demethylmenaquinone-8), EC 1.1.99.5
   2-Demethylmenaquinone 8 + Glycerol 3-phosphate → 2-Demethylmenaquinol 8 + Dihydroxyacetone phosphate  (cytosol)
   Genes: ABTJ_RS03950

128. glycerol 3 phosphate dehydrogenase FAD irreversible
   FAD + Glycerol 3-phosphate → Dihydroxyacetone phosphate + FADH2  (cytosol)
   Genes: ABTJ_RS03950

129. Phosphatidylserine syntase (n-C14:0), EC 2.7.8.8
   CDP-1,2-ditetradecanoylglycerol + L-serine → CMP + H+ + phosphatidylserine (ditetradecanoyl, n-C14:0)  (cytosol)
   Genes: ABTJ_RS02360

130. Phosphatidylserine decarboxylase (n-C14:0), EC 4.1.1.65
   H+ + phosphatidylserine (ditetradecanoyl, n-C14:0) → CO2 + phosphatidylethanolamine (ditetradecanoyl, n-C14:0)  (cytosol)
   Genes: ABTJ_RS00490

131. 6-carboxyhexanoate-CoA ligase, EC 6.2.1.14
   ATP + CoA + Pimelate → AMP + Pimeloyl-CoA + Diphosphate  (cytosol)

132. diacylglycerol kinase (n-C12:0), EC 2.7.1.107
   1,2-Diacyl-sn-glycerol (didodecanoyl, n-C12:0) + ATP → ADP + H+ + 1,2-didodecanoyl-sn-glycerol 3-phosphate  (cytosol)
   Genes: ABTJ_RS03985

133. diacylglycerol kinase (n-C14:0), EC 2.7.1.107
   1,2-Diacyl-sn-glycerol (ditetradecanoyl, n-C14:0) + ATP → ADP + H+ + 1,2-ditetradecanoyl-sn-glycerol 3-phosphate  (cytosol)
   Genes: ABTJ_RS03985

134. diacylglycerol kinase (n-C14:1), EC 2.7.1.107
   1,2-Diacyl-sn-glycerol (ditetradec-7-enoyl, n-C14:1) + ATP → ADP + H+ + 1,2-ditetradec-7-enoyl-sn-glycerol 3-phosphate  (cytosol)
   Genes: ABTJ_RS03985

135. diacylglycerol kinase (n-C16:0), EC 2.7.1.107
   1,2-Diacyl-sn-glycerol (dihexadecanoyl, n-C16:0) + ATP → ADP + H+ + 1,2-dihexadecanoyl-sn-glycerol 3-phosphate  (cytosol)
   Genes: ABTJ_RS03985

136. diacylglycerol kinase (n-C16:1), EC 2.7.1.107
   1,2-Diacyl-sn-glycerol (dihexadec-9-enoyl, n-C16:1) + ATP → ADP + H+ + 1,2-dihexadec-9-enoyl-sn-glycerol 3-phosphate  (cytosol)
   Genes: ABTJ_RS03985

137. diacylglycerol kinase (n-C18:0), EC 2.7.1.107
   1,2-Diacyl-sn-glycerol (dioctadecanoyl, n-C18:0) + ATP → ADP + H+ + 1,2-dioctadecanoyl-sn-glycerol 3-phosphate  (cytosol)
   Genes: ABTJ_RS03985

138. diacylglycerol kinase (n-C18:1), EC 2.7.1.107
   1,2-Diacyl-sn-glycerol (dioctadec-11-enoyl, n-C18:1) + ATP → ADP + H+ + 1,2-dioctadec-11-enoyl-sn-glycerol 3-phosphate  (cytosol)
   Genes: ABTJ_RS03985

139. Glycerophosphodiester Phosphodiesterase (Glycerophosphocholine), EC 3.1.4.2, 3.1.4.46
   sn-Glycero-3-phosphocholine + H2O → Choline + Glycerol 3-phosphate + H+  (cytosol)
   Genes: ABTJ_RS02850 or ABTJ_RS17895

140. anteisoheptadecanoyl-Diacylglycerol kinase, EC 2.7.1.107
   1,2-Dianteisoheptadecanoyl-sn-glycerol + ATP → ADP + H+ + 1,2-dianteisoheptadecanoyl-sn-glycerol 3-phosphate (14-methyl-hexadecanoyl, anteiso-C17)  (cytosol)
   Genes: ABTJ_RS03985

141. anteisopentadecanoyl-Diacylglycerol kinase, EC 2.7.1.107
   1,2-Dianteisopentadecanoyl-sn-glycerol + ATP → ADP + H+ + 1,2-dianteisopentadecanoyl-sn-glycerol 3-phosphate (12-methyl-tetradecanoyl, anteiso-C15)  (cytosol)
   Genes: ABTJ_RS03985

142. isoheptadecanoyl-Diacylglycerol kinase, EC 2.7.1.107
   1,2-Diisoheptadecanoyl-sn-glycerol + ATP → ADP + H+ + 1,2-diisoheptadecanoyl-sn-glycerol 3-phosphate (15-methyl-hexadecanoyl, iso-C17)  (cytosol)
   Genes: ABTJ_RS03985

143. isohexadecanoyl-Diacylglycerol kinase, EC 2.7.1.107
   1,2-Diisohexadecanoyl-sn-glycerol + ATP → ADP + H+ + 1,2-diisohexadecanoyl-sn-glycerol 3-phosphate (14-methyl-pentadecanoyl, iso-C16)  (cytosol)
   Genes: ABTJ_RS03985

144. isopentadecanoyl-Diacylglycerol kinase, EC 2.7.1.107
   1,2-Diisopentadecanoyl-sn-glycerol + ATP → ADP + H+ + 1,2-diisopentadecanoyl-sn-glycerol 3-phosphate (13-methyl-tetradecanoyl, iso-C15)  (cytosol)
   Genes: ABTJ_RS03985

145. isotetradecanoyl-Diacylglycerol kinase, EC 2.7.1.107
   1,2-Diisotetradecanoyl-sn-glycerol + ATP → ADP + H+ + 1,2-diisotetradecanoyl-sn-glycerol 3-phosphate (12-methyl-tridecanoyl, iso-C14)  (cytosol)
   Genes: ABTJ_RS03985

146. Lysophospholipase L1 (2-acylglycerophosphoethanolamine, n-C12:0), EC 3.1.1.5
   1-Acyl-sn-glycero-3-phosphoethanolamine (n-C12:0) + H2O → laurate + sn-Glycero-3-phosphoethanolamine + H+  (cytosol)
   Genes: ABTJ_RS05730 or ABTJ_RS07395 or ABTJ_RS07115 or ABTJ_RS05940

147. Glycerophosphodiester phosphodiesterase (Glycerophosphoethanolamine), EC 3.1.4.46
   sn-Glycero-3-phosphoethanolamine + H2O → Ethanolamine + Glycerol 3-phosphate + H+  (cytosol)
   Genes: ABTJ_RS17895 or ABTJ_RS02850

148. Lysophospholipase L1 (2-acylglycerophosphoethanolamine, n-C14:0), EC 3.1.1.5
   1-Acyl-sn-glycero-3-phosphoethanolamine (n-C14:0) + H2O → sn-Glycero-3-phosphoethanolamine + H+ + tetradecanoate (n-C14:0)  (cytosol)
   Genes: ABTJ_RS07395 or ABTJ_RS07115 or ABTJ_RS05730 or ABTJ_RS05940

149. Lysophospholipase L1 (2-acylglycerophosphoethanolamine, n-C14:1), EC 3.1.1.5
   1-Acyl-sn-glycero-3-phosphoethanolamine (n-C14:1) + H2O → sn-Glycero-3-phosphoethanolamine + H+ + tetradecenoate (n-C14:1)  (cytosol)
   Genes: ABTJ_RS05940 or ABTJ_RS05730 or ABTJ_RS07395 or ABTJ_RS07115

150. Lysophospholipase L1 (2-acylglycerophosphoethanolamine, n-C16:0), EC 3.1.1.5
   1-Acyl-sn-glycero-3-phosphoethanolamine (n-C16:0) + H2O → sn-Glycero-3-phosphoethanolamine + H+ + Hexadecanoate (n-C16:0)  (cytosol)
   Genes: ABTJ_RS05940 or ABTJ_RS07115 or ABTJ_RS07395 or ABTJ_RS05730

151. Lysophospholipase L1 (2-acylglycerophosphoethanolamine, n-C16:1), EC 3.1.1.5
   1-Acyl-sn-glycero-3-phosphoethanolamine (n-C16:1) + H2O → sn-Glycero-3-phosphoethanolamine + H+ + Hexadecenoate (n-C16:1)  (cytosol)
   Genes: ABTJ_RS05730 or ABTJ_RS07395 or ABTJ_RS07115 or ABTJ_RS05940

152. Lysophospholipase L1 (2-acylglycerophosphoethanolamine, n-C18:0), EC 3.1.1.5
   1-Acyl-sn-glycero-3-phosphoethanolamine (n-C18:0) + H2O → sn-Glycero-3-phosphoethanolamine + H+ + octadecanoate (n-C18:0)  (cytosol)
   Genes: ABTJ_RS05940 or ABTJ_RS07395 or ABTJ_RS07115 or ABTJ_RS05730

153. Lysophospholipase L1 (2-acylglycerophosphoethanolamine, n-C18:1), EC 3.1.1.5
   1-Acyl-sn-glycero-3-phosphoethanolamine (n-C18:1) + H2O → sn-Glycero-3-phosphoethanolamine + H+ + octadecenoate (n-C18:1)  (cytosol)
   Genes: ABTJ_RS05940 or ABTJ_RS05730 or ABTJ_RS07395 or ABTJ_RS07115

154. Lysophospholipase L1 (2-acylglycerophosphoglycerol, n-C12:0), EC 3.1.1.5
   1-Acyl-sn-glycero-3-phosphoglycerol (n-C12:0) + H2O → laurate + Glycerophosphoglycerol + H+  (cytosol)
   Genes: ABTJ_RS05940 or ABTJ_RS05730 or ABTJ_RS07115 or ABTJ_RS07395

155. Glycerophosphodiester phosphodiesterase (Glycerophosphoglycerol), EC 3.1.4.46
   Glycerophosphoglycerol + H2O → Glycerol 3-phosphate + Glycerol + H+  (cytosol)
   Genes: ABTJ_RS02850 or ABTJ_RS17895

156. Lysophospholipase L1 (2-acylglycerophosphoglycerol, n-C14:0), EC 3.1.1.5
   1-Acyl-sn-glycero-3-phosphoglycerol (n-C14:0) + H2O → Glycerophosphoglycerol + H+ + tetradecanoate (n-C14:0)  (cytosol)
   Genes: ABTJ_RS05730 or ABTJ_RS07395 or ABTJ_RS07115 or ABTJ_RS05940

157. Lysophospholipase L1 (2-acylglycerophosphoglycerol, n-C14:1), EC 3.1.1.5
   1-Acyl-sn-glycero-3-phosphoglycerol (n-C14:1) + H2O → Glycerophosphoglycerol + H+ + tetradecenoate (n-C14:1)  (cytosol)
   Genes: ABTJ_RS07395 or ABTJ_RS07115 or ABTJ_RS05730 or ABTJ_RS05940

158. Lysophospholipase L1 (2-acylglycerophosphoglycerol, n-C16:0), EC 3.1.1.5
   1-Acyl-sn-glycero-3-phosphoglycerol (n-C16:0) + H2O → Glycerophosphoglycerol + H+ + Hexadecanoate (n-C16:0)  (cytosol)
   Genes: ABTJ_RS05940 or ABTJ_RS07395 or ABTJ_RS07115 or ABTJ_RS05730

159. Lysophospholipase L1 (2-acylglycerophosphoglycerol, n-C16:1), EC 3.1.1.5
   1-Acyl-sn-glycero-3-phosphoglycerol (n-C16:1) + H2O → Glycerophosphoglycerol + H+ + Hexadecenoate (n-C16:1)  (cytosol)
   Genes: ABTJ_RS05940 or ABTJ_RS05730 or ABTJ_RS07115 or ABTJ_RS07395

160. Lysophospholipase L1 (2-acylglycerophosphoglycerol, n-C18:0), EC 3.1.1.5
   1-Acyl-sn-glycero-3-phosphoglycerol (n-C18:0) + H2O → Glycerophosphoglycerol + H+ + octadecanoate (n-C18:0)  (cytosol)
   Genes: ABTJ_RS05730 or ABTJ_RS07115 or ABTJ_RS07395 or ABTJ_RS05940

161. Lysophospholipase L1 (2-acylglycerophosphoglycerol, n-C18:1), EC 3.1.1.5
   1-Acyl-sn-glycero-3-phosphoglycerol (n-C18:1) + H2O → Glycerophosphoglycerol + H+ + octadecenoate (n-C18:1)  (cytosol)
   Genes: ABTJ_RS07395 or ABTJ_RS07115 or ABTJ_RS05730 or ABTJ_RS05940

162. Lysophospholipase L2 (2-acylglycerophosphotidate, n-C12:0), EC 3.1.1.5
   2-dodecanoyl-sn-glycerol 3-phosphate + H2O → laurate + Glycerol 3-phosphate + 2 H+  (cytosol)
   Genes: ABTJ_RS05730 or ABTJ_RS07395 or ABTJ_RS07115 or ABTJ_RS05940

163. Lysophospholipase L2 (2-acylglycerophosphotidate, n-C14:0), EC 3.1.1.5
   2-tetradecanoyl-sn-glycerol 3-phosphate + H2O → Glycerol 3-phosphate + 2 H+ + tetradecanoate (n-C14:0)  (cytosol)
   Genes: ABTJ_RS05940 or ABTJ_RS07115 or ABTJ_RS07395 or ABTJ_RS05730

164. Lysophospholipase L2 (2-acylglycerophosphotidate, n-C14:1), EC 3.1.1.5
   2-tetradec-7-enoyl-sn-glycerol 3-phosphate + H2O → Glycerol 3-phosphate + 2 H+ + tetradecenoate (n-C14:1)  (cytosol)
   Genes: ABTJ_RS05940 or ABTJ_RS07395 or ABTJ_RS07115 or ABTJ_RS05730

165. Lysophospholipase L2 (2-acylglycerophosphotidate, n-C16:0), EC 3.1.1.5
   2-hexadecanoyl-sn-glycerol 3-phosphate + H2O → Glycerol 3-phosphate + 2 H+ + Hexadecanoate (n-C16:0)  (cytosol)
   Genes: ABTJ_RS07115 or ABTJ_RS07395 or ABTJ_RS05730 or ABTJ_RS05940

166. Lysophospholipase L2 (2-acylglycerophosphotidate, n-C16:1), EC 3.1.1.5
   2-hexadec-9-enoyl-sn-glycerol 3-phosphate + H2O → Glycerol 3-phosphate + 2 H+ + Hexadecenoate (n-C16:1)  (cytosol)
   Genes: ABTJ_RS05730 or ABTJ_RS07115 or ABTJ_RS07395 or ABTJ_RS05940

167. Lysophospholipase L2 (2-acylglycerophosphotidate, n-C18:0), EC 3.1.1.5
   2-octadecanoyl-sn-glycerol 3-phosphate + H2O → Glycerol 3-phosphate + 2 H+ + octadecanoate (n-C18:0)  (cytosol)
   Genes: ABTJ_RS07115 or ABTJ_RS07395 or ABTJ_RS05730 or ABTJ_RS05940

168. Lysophospholipase L2 (2-acylglycerophosphotidate, n-C18:1), EC 3.1.1.5
   2-octadec-11-enoyl-sn-glycerol 3-phosphate + H2O → Glycerol 3-phosphate + 2 H+ + octadecenoate (n-C18:1)  (cytosol)
   Genes: ABTJ_RS05940 or ABTJ_RS05730 or ABTJ_RS07395 or ABTJ_RS07115

169. Lysophospholipase L2 (2-acylglycerophosphoethanolamine, n-C12:0), EC 3.1.1.5
   2-Acyl-sn-glycero-3-phosphoethanolamine (n-C12:0) + H2O → laurate + sn-Glycero-3-phosphoethanolamine + H+  (cytosol)
   Genes: ABTJ_RS05940 or ABTJ_RS05730 or ABTJ_RS07395 or ABTJ_RS07115

170. Lysophospholipase L2 (2-acylglycerophosphoethanolamine, n-C14:0), EC 3.1.1.5
   2-Acyl-sn-glycero-3-phosphoethanolamine (n-C14:0) + H2O → sn-Glycero-3-phosphoethanolamine + H+ + tetradecanoate (n-C14:0)  (cytosol)
   Genes: ABTJ_RS07395 or ABTJ_RS07115 or ABTJ_RS05730 or ABTJ_RS05940

171. Lysophospholipase L2 (2-acylglycerophosphoethanolamine, n-C14:1), EC 3.1.1.5
   2-Acyl-sn-glycero-3-phosphoethanolamine (n-C14:1) + H2O → sn-Glycero-3-phosphoethanolamine + H+ + tetradecenoate (n-C14:1)  (cytosol)
   Genes: ABTJ_RS05940 or ABTJ_RS05730 or ABTJ_RS07115 or ABTJ_RS07395

172. Lysophospholipase L2 (2-acylglycerophosphoethanolamine, n-C16:0), EC 3.1.1.5
   2-Acyl-sn-glycero-3-phosphoethanolamine (n-C16:0) + H2O → sn-Glycero-3-phosphoethanolamine + H+ + Hexadecanoate (n-C16:0)  (cytosol)
   Genes: ABTJ_RS07395 or ABTJ_RS07115 or ABTJ_RS05730 or ABTJ_RS05940

173. Lysophospholipase L2 (2-acylglycerophosphoethanolamine, n-C16:1), EC 3.1.1.5
   2-Acyl-sn-glycero-3-phosphoethanolamine (n-C16:1) + H2O → sn-Glycero-3-phosphoethanolamine + H+ + Hexadecenoate (n-C16:1)  (cytosol)
   Genes: ABTJ_RS05940 or ABTJ_RS07395 or ABTJ_RS07115 or ABTJ_RS05730

174. Lysophospholipase L2 (2-acylglycerophosphoethanolamine, n-C18:0), EC 3.1.1.5
   2-Acyl-sn-glycero-3-phosphoethanolamine (n-C18:0) + H2O → sn-Glycero-3-phosphoethanolamine + H+ + octadecanoate (n-C18:0)  (cytosol)
   Genes: ABTJ_RS05940 or ABTJ_RS07395 or ABTJ_RS07115 or ABTJ_RS05730

175. Lysophospholipase L2 (2-acylglycerophosphoethanolamine, n-C18:1), EC 3.1.1.5
   2-Acyl-sn-glycero-3-phosphoethanolamine (n-C18:1) + H2O → sn-Glycero-3-phosphoethanolamine + H+ + octadecenoate (n-C18:1)  (cytosol)
   Genes: ABTJ_RS05940 or ABTJ_RS05730 or ABTJ_RS07395 or ABTJ_RS07115

176. Lysophospholipase L2 (2-acylglycerophosphoglycerol, n-C12:0), EC 3.1.1.5
   2-Acyl-sn-glycero-3-phosphoglycerol (n-C12:0) + H2O → laurate + Glycerophosphoglycerol + H+  (cytosol)
   Genes: ABTJ_RS05940 or ABTJ_RS07115 or ABTJ_RS07395 or ABTJ_RS05730

177. Lysophospholipase L2 (2-acylglycerophosphoglycerol, n-C14:0), EC 3.1.1.5
   2-Acyl-sn-glycero-3-phosphoglycerol (n-C14:0) + H2O → Glycerophosphoglycerol + H+ + tetradecanoate (n-C14:0)  (cytosol)
   Genes: ABTJ_RS05940 or ABTJ_RS07395 or ABTJ_RS07115 or ABTJ_RS05730

178. Lysophospholipase L2 (2-acylglycerophosphoglycerol, n-C14:1), EC 3.1.1.5
   2-Acyl-sn-glycero-3-phosphoglycerol (n-C14:1) + H2O → Glycerophosphoglycerol + H+ + tetradecenoate (n-C14:1)  (cytosol)
   Genes: ABTJ_RS07395 or ABTJ_RS07115 or ABTJ_RS05730 or ABTJ_RS05940

179. Lysophospholipase L2 (2-acylglycerophosphoglycerol, n-C16:0), EC 3.1.1.5
   2-Acyl-sn-glycero-3-phosphoglycerol (n-C16:0) + H2O → Glycerophosphoglycerol + H+ + Hexadecanoate (n-C16:0)  (cytosol)
   Genes: ABTJ_RS07115 or ABTJ_RS07395 or ABTJ_RS05730 or ABTJ_RS05940

180. Lysophospholipase L2 (2-acylglycerophosphoglycerol, n-C16:1), EC 3.1.1.5
   2-Acyl-sn-glycero-3-phosphoglycerol (n-C16:1) + H2O → Glycerophosphoglycerol + H+ + Hexadecenoate (n-C16:1)  (cytosol)
   Genes: ABTJ_RS05940 or ABTJ_RS07115 or ABTJ_RS07395 or ABTJ_RS05730

181. Lysophospholipase L2 (2-acylglycerophosphoglycerol, n-C18:0), EC 3.1.1.5
   2-Acyl-sn-glycero-3-phosphoglycerol (n-C18:0) + H2O → Glycerophosphoglycerol + H+ + octadecanoate (n-C18:0)  (cytosol)
   Genes: ABTJ_RS05730 or ABTJ_RS07395 or ABTJ_RS07115 or ABTJ_RS05940

182. Lysophospholipase L2 (2-acylglycerophosphoglycerol, n-C18:1), EC 3.1.1.5
   2-Acyl-sn-glycero-3-phosphoglycerol (n-C18:1) + H2O → Glycerophosphoglycerol + H+ + octadecenoate (n-C18:1)  (cytosol)
   Genes: ABTJ_RS07115 or ABTJ_RS07395 or ABTJ_RS05730 or ABTJ_RS05940

Subsystem: Glycerophospholipid metabolism